filtered-Reactions.tbl (DriesClose/Validation-PaRMMoSaHN): LWP-GS
Organism: an organism or community that the file does not name
5 reactions and 3 genes.

1. Formate:tetrahydrofolate ligase (ADP-forming), EC 6.3.4.3
   ATP + Formate + Tetrahydrofolate → ADP + Phosphate + 10-Formyltetrahydrofolate  (cytosol)
   Genes: BPNJPA_09030
   KEGG R00943; MetaNetX MNXR99672

2. 5,10-Methenyltetrahydrofolate 5-hydrolase(decyclizing), EC 3.5.4.9
   H2O + 5-10-Methenyltetrahydrofolate ⇌ H+ + 10-Formyltetrahydrofolate  (cytosol)
   Genes: BPNJPA_09025
   KEGG R01655; MetaNetX MNXR101748

3. 5,10-methylenetetrahydrofolate:NADP+ oxidoreductase, EC 1.5.1.5
   NADP + 5-10-Methylenetetrahydrofolate ⇌ NADPH + 5-10-Methenyltetrahydrofolate  (cytosol)
   Genes: BPNJPA_09025
   KEGG R01220; MetaNetX MNXR101749

4. carbon monoxide dehydrogenase/acetyl-CoA synthase (CODH/ACS), EC 1.2.7.4
   H+ + Acetyl-CoA + H4MPT → CoA + CO + 5-Methyl-H4MPT  (cytosol)
   Genes: BPNJPA_14730 Closed in the default model.

5. carbon-monoxide,water:ferredoxin oxidoreductase, EC 1.2.7.4
   H2O + 2 Oxidizedferredoxin + CO ⇌ CO2 + 3 H+ + 2 Reducedferredoxin  (cytosol)
   Genes: BPNJPA_14730
   KEGG R07157; MetaNetX MNXR110856

Genes: BPNJPA_09030, BPNJPA_09025, BPNJPA_14730